Saccharomyces_cerevisiae (Yeast-Species-GEMs, yeastGEM): Vitamin B6 metabolism
Organism: Saccharomyces cerevisiae
8 reactions and 4 genes.

reaction | equation | compartment | EC | gene rule | PMID
4-hydroxy-L-threonine synthase | 4-(phosphonooxy)-L-threonine + H2O -> 4-hydroxy-L-threonine + phosphate | cytoplasm | 4.2.3.1 | THR4 | -
phosphoserine transaminase | 3-phospho-hydroxypyruvate + L-glutamate -> 2-oxoglutarate + 3-phospho-serine | cytoplasm | 2.6.1.52 | SER1 | -
pyridoxamine 5'-phosphate oxidase | H2O + oxygen + pyridoxamine 5'-phosphate -> ammonium + hydrogen peroxide + pyridoxal 5'-phosphate | cytoplasm | 1.4.3.5 | PDX3 | -
pyridoxine 5'-phosphate oxidase | oxygen + pyridoxine 5'-phosphate <-> hydrogen peroxide + pyridoxal 5'-phosphate | cytoplasm | 1.4.3.5 | PDX3 | -
pyridoxine oxidase | oxygen + pyridoxine -> hydrogen peroxide + pyridoxal | cytoplasm | 1.4.3.5 | PDX3 | -
pyridoxal oxidase | ammonium + 2 H2O + 0.5 oxygen + pyridoxal -> 2 hydrogen peroxide + pyridoxamine | cytoplasm | 1.4.3.5 | PDX3 | -
threonine synthase | H2O + O-phospho-L-homoserine -> L-threonine + phosphate | cytoplasm | 4.2.3.1 | THR4 | -
pyridoxine kinase | ATP + pyridoxine -> ADP + H+ + pyridoxine 5'-phosphate | cytoplasm | 2.7.1.35 | BUD16 | -

Genes: THR4, SER1, PDX3, BUD16